Alternate Carbon, Levulinate Metabolism in an organism or community that the file does not name
Subsystem of SRR9219833.asm1 (Gibbons-Lab/2021_microbiome_course_data), a genome-scale metabolic model of an organism or community that the file does not name. It holds 7 reactions and 1 gene.
The model file names no subsystems; reactions are grouped by the subsystem or pathway that their identifiers have in BiGG, VMH, KEGG or MetaCyc, so a group may be only a fragment of its pathway.

1. Levulinate CoA ligase (LEVUACOAL)
   4 Oxopentanoate + ATP + CoA → 4 Oxopentanoyl CoA + AMP + Diphosphate  (cytosol)

2. 4 Oxopentanoyl CoA 4 dehydrogenase (NAD) (4OXPTCOADHx)
   4 Oxopentanoyl CoA + H+ + NADH → 4 Hydroxypentanoyl CoA + NAD+  (cytosol)
   Genes: k141_16_189

3. 4 Hydroxypentanoyl CoA kinase (4HPTNCOAK)
   4 Hydroxypentanoyl CoA + ATP → 4 Phosphooxypentanoyl CoA + ADP + H+  (cytosol)

4. 4 (Phosphooxy pentanoyl CoA mutase (4POPCOAM)
   4 Phosphooxypentanoyl CoA → 3 Pentenoyl CoA + Phosphate  (cytosol)

5. 4 (Phosphooxy pentanoyl CoA mutase (4POPCOAM2)
   3 Pentenoyl CoA ⇌ 2 Pentenoyl CoA  (cytosol)

6. 4 (Phosphooxy pentanoyl CoA mutase (4POPCOAM3)
   2 Pentenoyl CoA + H2O → 3-Hydroxypentoyl-CoA  (cytosol)

7. 4 Oxopentanoyl CoA 4 dehydrogenase (NADP) (4OXPTCOADHy)
   4 Oxopentanoyl CoA + H+ + NADPH → 4 Hydroxypentanoyl CoA + NADP+  (cytosol)
   Genes: k141_16_189